Pathway: Metabolic pathways - Frieseomelitta varia (part 1 of 9)
KEGG pathway fvi01100
Organism: Frieseomelitta varia (Eukaryotes > Animals > Insects > Hymenoptera)
Derived from the reference map by orthology, which does not show that the pathway is active here.
Class: Pathway map

## Fatty acid biosynthesis, elongation (module M00083, complete in this genome)
1. Acetyl-[acyl-carrier protein] + Malonyl-[acyl-carrier protein] <=> Acetoacetyl-[acp]. Acetyl-[acyl-carrier protein] + Malonyl-[acyl-carrier protein] <=> Acetoacetyl-[acp] + CO2 + Acyl-carrier protein (R04355, EC 2.3.1.179, 2.3.1.85). Catalysed by fatty acid synthase, animal type: FASN1 (122527253), 122528262; 3-oxoacyl-[acyl-carrier-protein] synthase II: 122538223.
2. Acetoacetyl-[acp] <=> (3R)-3-Hydroxybutanoyl-[acyl-carrier protein]. (3R)-3-Hydroxybutanoyl-[acyl-carrier protein] + NADP+ <=> Acetoacetyl-[acp] + NADPH + H+ (R04533, EC 2.3.1.85). Catalysed by fatty acid synthase, animal type: FASN1, 122528262.
3. (3R)-3-Hydroxybutanoyl-[acyl-carrier protein] <=> But-2-enoyl-[acyl-carrier protein]. (3R)-3-Hydroxybutanoyl-[acyl-carrier protein] <=> But-2-enoyl-[acyl-carrier protein] + H2O (R04428, EC 2.3.1.85). Catalysed by fatty acid synthase, animal type: FASN1, 122528262.
4. But-2-enoyl-[acyl-carrier protein] <=> Butyryl-[acp]. Butyryl-[acp] + NADP+ <=> But-2-enoyl-[acyl-carrier protein] + NADPH + H+ (R04430, EC 2.3.1.85, 1.3.1.-). Catalysed by fatty acid synthase, animal type: FASN1, 122528262; mitochondrial enoyl-[acyl-carrier protein] reductase / trans-2-enoyl-CoA reductase: 122530130.
5. Butyryl-[acp] + Malonyl-[acyl-carrier protein] <=> 3-Oxohexanoyl-[acp]. Butyryl-[acp] + Malonyl-[acyl-carrier protein] <=> 3-Oxohexanoyl-[acp] + CO2 + Acyl-carrier protein (R04952, EC 2.3.1.179, 2.3.1.85). Catalysed by fatty acid synthase, animal type: FASN1, 122528262; 3-oxoacyl-[acyl-carrier-protein] synthase II: 122538223.
6. 3-Oxohexanoyl-[acp] <=> (3R)-3-Hydroxyhexanoyl-[acyl-carrier protein]. (3R)-3-Hydroxyhexanoyl-[acyl-carrier protein] + NADP+ <=> 3-Oxohexanoyl-[acp] + NADPH + H+ (R04953, EC 2.3.1.85). Catalysed by fatty acid synthase, animal type: FASN1, 122528262.
7. (3R)-3-Hydroxyhexanoyl-[acyl-carrier protein] <=> trans-Hex-2-enoyl-[acp]. (3R)-3-Hydroxyhexanoyl-[acyl-carrier protein] <=> trans-Hex-2-enoyl-[acp] + H2O (R04954, EC 2.3.1.85). Catalysed by fatty acid synthase, animal type: FASN1, 122528262.
8. trans-Hex-2-enoyl-[acp] <=> Hexanoyl-[acp]. Hexanoyl-[acp] + NADP+ <=> trans-Hex-2-enoyl-[acp] + NADPH + H+ (R04956, EC 2.3.1.85, 1.3.1.-). Catalysed by fatty acid synthase, animal type: FASN1, 122528262; mitochondrial enoyl-[acyl-carrier protein] reductase / trans-2-enoyl-CoA reductase: 122530130.
9. Hexanoyl-[acp] + Malonyl-[acyl-carrier protein] <=> 3-Oxooctanoyl-[acp]. Hexanoyl-[acp] + Malonyl-[acyl-carrier protein] <=> 3-Oxooctanoyl-[acp] + CO2 + Acyl-carrier protein (R04957, EC 2.3.1.179, 2.3.1.85). Catalysed by fatty acid synthase, animal type: FASN1, 122528262; 3-oxoacyl-[acyl-carrier-protein] synthase II: 122538223.
10. 3-Oxooctanoyl-[acp] <=> (3R)-3-Hydroxyoctanoyl-[acyl-carrier protein]. (3R)-3-Hydroxyoctanoyl-[acyl-carrier protein] + NADP+ <=> 3-Oxooctanoyl-[acp] + NADPH + H+ (R04536, EC 2.3.1.85). Catalysed by fatty acid synthase, animal type: FASN1, 122528262.
11. (3R)-3-Hydroxyoctanoyl-[acyl-carrier protein] <=> trans-Oct-2-enoyl-[acp]. (3R)-3-Hydroxyoctanoyl-[acyl-carrier protein] <=> trans-Oct-2-enoyl-[acp] + H2O (R04537, EC 2.3.1.85). Catalysed by fatty acid synthase, animal type: FASN1, 122528262.
12. trans-Oct-2-enoyl-[acp] <=> Octanoyl-[acp]. Octanoyl-[acp] + NADP+ <=> trans-Oct-2-enoyl-[acp] + NADPH + H+ (R04959, EC 2.3.1.85, 1.3.1.-). Catalysed by fatty acid synthase, animal type: FASN1, 122528262; mitochondrial enoyl-[acyl-carrier protein] reductase / trans-2-enoyl-CoA reductase: 122530130.
13. Octanoyl-[acp] + Malonyl-[acyl-carrier protein] <=> 3-Oxodecanoyl-[acp]. Octanoyl-[acp] + Malonyl-[acyl-carrier protein] <=> 3-Oxodecanoyl-[acp] + CO2 + Acyl-carrier protein (R04960, EC 2.3.1.179, 2.3.1.85). Catalysed by fatty acid synthase, animal type: FASN1, 122528262; 3-oxoacyl-[acyl-carrier-protein] synthase II: 122538223.
14. 3-Oxodecanoyl-[acp] <=> (3R)-3-Hydroxydecanoyl-[acyl-carrier protein]. (3R)-3-Hydroxydecanoyl-[acyl-carrier protein] + NADP+ <=> 3-Oxodecanoyl-[acp] + NADPH (R04534, EC 2.3.1.85). Catalysed by fatty acid synthase, animal type: FASN1, 122528262.
15. (3R)-3-Hydroxydecanoyl-[acyl-carrier protein] <=> trans-Dec-2-enoyl-[acp]. (3R)-3-Hydroxydecanoyl-[acyl-carrier protein] <=> trans-Dec-2-enoyl-[acp] + H2O (R04535, EC 2.3.1.85). Catalysed by fatty acid synthase, animal type: FASN1, 122528262.
16. trans-Dec-2-enoyl-[acp] <=> Decanoyl-[acp]. Decanoyl-[acp] + NADP+ <=> trans-Dec-2-enoyl-[acp] + NADPH + H+ (R04962, EC 2.3.1.85, 1.3.1.-). Catalysed by fatty acid synthase, animal type: FASN1, 122528262; mitochondrial enoyl-[acyl-carrier protein] reductase / trans-2-enoyl-CoA reductase: 122530130.
17. Decanoyl-[acp] + Malonyl-[acyl-carrier protein] <=> 3-Oxododecanoyl-[acp]. Decanoyl-[acp] + Malonyl-[acyl-carrier protein] <=> 3-Oxododecanoyl-[acp] + CO2 + Acyl-carrier protein (R04963, EC 2.3.1.179, 2.3.1.85). Catalysed by fatty acid synthase, animal type: FASN1, 122528262; 3-oxoacyl-[acyl-carrier-protein] synthase II: 122538223.
18. 3-Oxododecanoyl-[acp] <=> (3R)-3-Hydroxydodecanoyl-[acyl-carrier protein]. (3R)-3-Hydroxydodecanoyl-[acyl-carrier protein] + NADP+ <=> 3-Oxododecanoyl-[acp] + NADPH + H+ (R04964, EC 2.3.1.85). Catalysed by fatty acid synthase, animal type: FASN1, 122528262.
19. (3R)-3-Hydroxydodecanoyl-[acyl-carrier protein] <=> trans-Dodec-2-enoyl-[acp]. (3R)-3-Hydroxydodecanoyl-[acyl-carrier protein] <=> trans-Dodec-2-enoyl-[acp] + H2O (R04965, EC 2.3.1.85). Catalysed by fatty acid synthase, animal type: FASN1, 122528262.
20. trans-Dodec-2-enoyl-[acp] <=> Dodecanoyl-[acyl-carrier protein]. Dodecanoyl-[acyl-carrier protein] + NADP+ <=> trans-Dodec-2-enoyl-[acp] + NADPH + H+ (R04725, EC 2.3.1.85, 1.3.1.-). Catalysed by fatty acid synthase, animal type: FASN1, 122528262; mitochondrial enoyl-[acyl-carrier protein] reductase / trans-2-enoyl-CoA reductase: 122530130.
21. Dodecanoyl-[acyl-carrier protein] + Malonyl-[acyl-carrier protein] <=> 3-Oxotetradecanoyl-[acp]. Dodecanoyl-[acyl-carrier protein] + Malonyl-[acyl-carrier protein] <=> 3-Oxotetradecanoyl-[acp] + CO2 + Acyl-carrier protein (R04726, EC 2.3.1.179, 2.3.1.85). Catalysed by fatty acid synthase, animal type: FASN1, 122528262; 3-oxoacyl-[acyl-carrier-protein] synthase II: 122538223.
22. 3-Oxotetradecanoyl-[acp] <=> (3R)-3-Hydroxytetradecanoyl-[acyl-carrier protein]. (3R)-3-Hydroxytetradecanoyl-[acyl-carrier protein] + NADP+ <=> 3-Oxotetradecanoyl-[acp] + NADPH + H+ (R04566, EC 2.3.1.85). Catalysed by fatty acid synthase, animal type: FASN1, 122528262.
23. (3R)-3-Hydroxytetradecanoyl-[acyl-carrier protein] <=> trans-Tetradec-2-enoyl-[acp]. (3R)-3-Hydroxytetradecanoyl-[acyl-carrier protein] <=> trans-Tetradec-2-enoyl-[acp] + H2O (R04568, EC 2.3.1.85). Catalysed by fatty acid synthase, animal type: FASN1, 122528262.
24. trans-Tetradec-2-enoyl-[acp] <=> Tetradecanoyl-[acp]. Tetradecanoyl-[acp] + NADP+ <=> trans-Tetradec-2-enoyl-[acp] + NADPH + H+ (R04967, EC 2.3.1.85, 1.3.1.-). Catalysed by fatty acid synthase, animal type: FASN1, 122528262; mitochondrial enoyl-[acyl-carrier protein] reductase / trans-2-enoyl-CoA reductase: 122530130.
25. Tetradecanoyl-[acp] + Malonyl-[acyl-carrier protein] <=> 3-Oxohexadecanoyl-[acp]. Tetradecanoyl-[acp] + Malonyl-[acyl-carrier protein] <=> 3-Oxohexadecanoyl-[acp] + CO2 + Acyl-carrier protein (R04968, EC 2.3.1.179, 2.3.1.85). Catalysed by fatty acid synthase, animal type: FASN1, 122528262; 3-oxoacyl-[acyl-carrier-protein] synthase II: 122538223.
26. 3-Oxohexadecanoyl-[acp] <=> (3R)-3-Hydroxypalmitoyl-[acyl-carrier protein]. (3R)-3-Hydroxypalmitoyl-[acyl-carrier protein] + NADP+ <=> 3-Oxohexadecanoyl-[acp] + NADPH + H+ (R04543, EC 2.3.1.85). Catalysed by fatty acid synthase, animal type: FASN1, 122528262.
27. (3R)-3-Hydroxypalmitoyl-[acyl-carrier protein] <=> trans-Hexadec-2-enoyl-[acp]. (3R)-3-Hydroxypalmitoyl-[acyl-carrier protein] <=> trans-Hexadec-2-enoyl-[acp] + H2O (R04544, EC 2.3.1.85). Catalysed by fatty acid synthase, animal type: FASN1, 122528262.
28. trans-Hexadec-2-enoyl-[acp] <=> Hexadecanoyl-[acp]. Hexadecanoyl-[acp] + NADP+ <=> trans-Hexadec-2-enoyl-[acp] + NADPH + H+ (R04970, EC 2.3.1.85, 1.3.1.-). Catalysed by fatty acid synthase, animal type: FASN1, 122528262; mitochondrial enoyl-[acyl-carrier protein] reductase / trans-2-enoyl-CoA reductase: 122530130.

## beta-Oxidation (module M00087, complete in this genome)
1. Palmitoyl-CoA <=> trans-Hexadec-2-enoyl-CoA. Palmitoyl-CoA + FAD <=> trans-Hexadec-2-enoyl-CoA + FADH2 (R01279, EC 1.3.3.6, 1.3.8.7, 1.3.8.9). Catalysed by acyl-CoA oxidase: ACOX1 (122527553), 122533011; acyl-CoA dehydrogenase: Mcad (122534647); very long chain acyl-CoA dehydrogenase: Acadvl (122531524).
2. trans-Hexadec-2-enoyl-CoA <=> (S)-3-Hydroxyhexadecanoyl-CoA. (S)-3-Hydroxyhexadecanoyl-CoA <=> trans-Hexadec-2-enoyl-CoA + H2O (R04738, EC 4.2.1.17). Catalysed by enoyl-CoA hydratase: Echs1 (122527137); enoyl-CoA hydratase / long-chain 3-hydroxyacyl-CoA dehydrogenase: Mtpalpha (122530648).
3. (S)-3-Hydroxyhexadecanoyl-CoA <=> 3-Oxopalmitoyl-CoA. (S)-3-Hydroxyhexadecanoyl-CoA + NAD+ <=> 3-Oxopalmitoyl-CoA + NADH + H+ (R04737, EC 1.1.1.211). Catalysed by enoyl-CoA hydratase / long-chain 3-hydroxyacyl-CoA dehydrogenase: Mtpalpha.
4. 3-Oxopalmitoyl-CoA <=> Tetradecanoyl-CoA + Acetyl-CoA. Tetradecanoyl-CoA + Acetyl-CoA <=> CoA + 3-Oxopalmitoyl-CoA (R03991, EC 2.3.1.16). Catalysed by acetyl-CoA acyltransferase 2: yip2 (122528198); acetyl-CoA acyltransferase: Mtpbeta (122537667).
5. Tetradecanoyl-CoA <=> trans-Tetradec-2-enoyl-CoA. Tetradecanoyl-CoA + FAD <=> trans-Tetradec-2-enoyl-CoA + FADH2 (R03990, EC 1.3.3.6, 1.3.8.7, 1.3.8.9). Catalysed by acyl-CoA oxidase: ACOX1, 122533011; acyl-CoA dehydrogenase: Mcad; very long chain acyl-CoA dehydrogenase: Acadvl.
6. trans-Tetradec-2-enoyl-CoA <=> (S)-3-Hydroxytetradecanoyl-CoA. (S)-3-Hydroxytetradecanoyl-CoA <=> trans-Tetradec-2-enoyl-CoA + H2O (R04740, EC 4.2.1.17). Catalysed by enoyl-CoA hydratase: Echs1; enoyl-CoA hydratase / long-chain 3-hydroxyacyl-CoA dehydrogenase: Mtpalpha.
7. (S)-3-Hydroxytetradecanoyl-CoA <=> 3-Oxotetradecanoyl-CoA. (S)-3-Hydroxytetradecanoyl-CoA + NAD+ <=> 3-Oxotetradecanoyl-CoA + NADH (R04739, EC 1.1.1.211). Catalysed by enoyl-CoA hydratase / long-chain 3-hydroxyacyl-CoA dehydrogenase: Mtpalpha.
8. 3-Oxotetradecanoyl-CoA <=> Lauroyl-CoA + Acetyl-CoA. Lauroyl-CoA + Acetyl-CoA <=> CoA + 3-Oxotetradecanoyl-CoA (R03858, EC 2.3.1.16). Catalysed by acetyl-CoA acyltransferase 2: yip2; acetyl-CoA acyltransferase: Mtpbeta.
9. Lauroyl-CoA <=> 2-trans-Dodecenoyl-CoA. Lauroyl-CoA + FAD <=> 2-trans-Dodecenoyl-CoA + FADH2 (R03857, EC 1.3.3.6, 1.3.8.7). Catalysed by acyl-CoA oxidase: ACOX1, 122533011; acyl-CoA dehydrogenase: Mcad.
10. 2-trans-Dodecenoyl-CoA <=> (S)-3-Hydroxydodecanoyl-CoA. (S)-3-Hydroxydodecanoyl-CoA <=> 2-trans-Dodecenoyl-CoA + H2O (R04170, EC 4.2.1.17). Catalysed by enoyl-CoA hydratase: Echs1; enoyl-CoA hydratase / long-chain 3-hydroxyacyl-CoA dehydrogenase: Mtpalpha.
11. (S)-3-Hydroxydodecanoyl-CoA <=> 3-Oxododecanoyl-CoA. (S)-3-Hydroxydodecanoyl-CoA + NAD+ <=> 3-Oxododecanoyl-CoA + NADH + H+ (R04741, EC 1.1.1.211). Catalysed by enoyl-CoA hydratase / long-chain 3-hydroxyacyl-CoA dehydrogenase: Mtpalpha.
12. 3-Oxododecanoyl-CoA <=> Decanoyl-CoA + Acetyl-CoA. Decanoyl-CoA + Acetyl-CoA <=> CoA + 3-Oxododecanoyl-CoA (R04742, EC 2.3.1.16). Catalysed by acetyl-CoA acyltransferase 2: yip2; acetyl-CoA acyltransferase: Mtpbeta.
13. Decanoyl-CoA <=> trans-Dec-2-enoyl-CoA. Decanoyl-CoA + FAD <=> trans-Dec-2-enoyl-CoA + FADH2 (R04754, EC 1.3.3.6, 1.3.8.7). Catalysed by acyl-CoA oxidase: ACOX1, 122533011; acyl-CoA dehydrogenase: Mcad.
14. trans-Dec-2-enoyl-CoA <=> (S)-Hydroxydecanoyl-CoA. (S)-Hydroxydecanoyl-CoA <=> trans-Dec-2-enoyl-CoA + H2O (R04744, EC 4.2.1.17). Catalysed by enoyl-CoA hydratase: Echs1; enoyl-CoA hydratase / long-chain 3-hydroxyacyl-CoA dehydrogenase: Mtpalpha.
15. (S)-Hydroxydecanoyl-CoA <=> 3-Oxodecanoyl-CoA. (S)-Hydroxydecanoyl-CoA + NAD+ <=> 3-Oxodecanoyl-CoA + NADH + H+ (R04743, EC 1.1.1.211). Catalysed by enoyl-CoA hydratase / long-chain 3-hydroxyacyl-CoA dehydrogenase: Mtpalpha.
16. 3-Oxodecanoyl-CoA <=> Octanoyl-CoA + Acetyl-CoA. Octanoyl-CoA + Acetyl-CoA <=> CoA + 3-Oxodecanoyl-CoA (R03778, EC 2.3.1.16). Catalysed by acetyl-CoA acyltransferase 2: yip2; acetyl-CoA acyltransferase: Mtpbeta.
17. Octanoyl-CoA <=> trans-Oct-2-enoyl-CoA. Octanoyl-CoA + FAD <=> trans-Oct-2-enoyl-CoA + FADH2 (R03777, EC 1.3.3.6, 1.3.8.7). Catalysed by acyl-CoA oxidase: ACOX1, 122533011; acyl-CoA dehydrogenase: Mcad.
18. trans-Oct-2-enoyl-CoA <=> (S)-3-Hydroxyoctanoyl-CoA. (S)-3-Hydroxyoctanoyl-CoA <=> trans-Oct-2-enoyl-CoA + H2O (R04746, EC 4.2.1.17). Catalysed by enoyl-CoA hydratase: Echs1; enoyl-CoA hydratase / long-chain 3-hydroxyacyl-CoA dehydrogenase: Mtpalpha.
19. (S)-3-Hydroxyoctanoyl-CoA <=> 3-Oxooctanoyl-CoA. (S)-3-Hydroxyoctanoyl-CoA + NAD+ <=> 3-Oxooctanoyl-CoA + NADH + H+ (R04745, EC 1.1.1.211). Catalysed by enoyl-CoA hydratase / long-chain 3-hydroxyacyl-CoA dehydrogenase: Mtpalpha.
20. 3-Oxooctanoyl-CoA <=> Hexanoyl-CoA + Acetyl-CoA. Hexanoyl-CoA + Acetyl-CoA <=> CoA + 3-Oxooctanoyl-CoA (R04747, EC 2.3.1.16). Catalysed by acetyl-CoA acyltransferase 2: yip2; acetyl-CoA acyltransferase: Mtpbeta.
21. Hexanoyl-CoA <=> trans-Hex-2-enoyl-CoA. Hexanoyl-CoA + FAD <=> trans-Hex-2-enoyl-CoA + FADH2 (R04751, EC 1.3.3.6, 1.3.8.1, 1.3.8.5, 1.3.8.7). Catalysed by acyl-CoA oxidase: ACOX1, 122533011; butyryl-CoA dehydrogenase: Arc42 (122538542); acyl-CoA dehydrogenase: Mcad; short-chain 2-methylacyl-CoA dehydrogenase: 122533719.
22. trans-Hex-2-enoyl-CoA <=> (S)-Hydroxyhexanoyl-CoA. (S)-Hydroxyhexanoyl-CoA <=> trans-Hex-2-enoyl-CoA + H2O (R04749, EC 4.2.1.17). Catalysed by enoyl-CoA hydratase: Echs1; enoyl-CoA hydratase / long-chain 3-hydroxyacyl-CoA dehydrogenase: Mtpalpha.
23. (S)-Hydroxyhexanoyl-CoA <=> 3-Oxohexanoyl-CoA. (S)-Hydroxyhexanoyl-CoA + NAD+ <=> 3-Oxohexanoyl-CoA + NADH + H+ (R04748, EC 1.1.1.211). Catalysed by enoyl-CoA hydratase / long-chain 3-hydroxyacyl-CoA dehydrogenase: Mtpalpha.
24. 3-Oxohexanoyl-CoA <=> Butanoyl-CoA + Acetyl-CoA. Acetyl-CoA + Butanoyl-CoA <=> CoA + 3-Oxohexanoyl-CoA (R01177, EC 2.3.1.16, 2.3.1.9). Catalysed by acetyl-CoA C-acetyltransferase: Acat1 (122529418), Acat2 (122536110); acetyl-CoA acyltransferase 2: yip2; acetyl-CoA acyltransferase: Mtpbeta.
25. Butanoyl-CoA <=> Crotonoyl-CoA. Butanoyl-CoA + FAD <=> FADH2 + Crotonoyl-CoA (R01175, EC 1.3.3.6, 1.3.8.1, 1.3.8.7). Catalysed by acyl-CoA oxidase: ACOX1, 122533011; butyryl-CoA dehydrogenase: Arc42; acyl-CoA dehydrogenase: Mcad; short-chain 2-methylacyl-CoA dehydrogenase: 122533719.
26. Crotonoyl-CoA <=> (S)-3-Hydroxybutanoyl-CoA. (S)-3-Hydroxybutanoyl-CoA <=> Crotonoyl-CoA + H2O (R03026, EC 4.2.1.17). Catalysed by enoyl-CoA hydratase: Echs1; enoyl-CoA hydratase / long-chain 3-hydroxyacyl-CoA dehydrogenase: Mtpalpha.
27. (S)-3-Hydroxybutanoyl-CoA <=> Acetoacetyl-CoA. Reaction R01975. No gene is listed for this step.
28. Acetoacetyl-CoA <=> Acetyl-CoA. 2 Acetyl-CoA <=> CoA + Acetoacetyl-CoA (R00238, EC 2.3.1.16, 2.3.1.9). Catalysed by acetyl-CoA C-acetyltransferase: Acat1, Acat2; acetyl-CoA acyltransferase 2: yip2; acetyl-CoA acyltransferase: Mtpbeta.

## Fatty acid elongation in mitochondria (module M00085, complete in this genome)
1. Acyl-CoA + Acetyl-CoA => 3-Oxoacyl-CoA. Acyl-CoA + Acetyl-CoA <=> CoA + 3-Oxoacyl-CoA (R00391, EC 2.3.1.16). Catalysed by acetyl-CoA acyltransferase 2: yip2; acetyl-CoA acyltransferase: Mtpbeta.
2. 3-Oxoacyl-CoA => (3S)-3-Hydroxyacyl-CoA. (3S)-3-Hydroxyacyl-CoA + NAD+ <=> 3-Oxoacyl-CoA + NADH + H+ (R01778, EC 1.1.1.211). Catalysed by enoyl-CoA hydratase / long-chain 3-hydroxyacyl-CoA dehydrogenase: Mtpalpha.
3. (3S)-3-Hydroxyacyl-CoA => trans-2,3-Dehydroacyl-CoA. (3S)-3-Hydroxyacyl-CoA <=> trans-2,3-Dehydroacyl-CoA + H2O (R02685, EC 4.2.1.17). Catalysed by enoyl-CoA hydratase: Echs1; enoyl-CoA hydratase / long-chain 3-hydroxyacyl-CoA dehydrogenase: Mtpalpha.
4. trans-2,3-Dehydroacyl-CoA => Acyl-CoA. Acyl-CoA + NADP+ <=> trans-2,3-Dehydroacyl-CoA + NADPH + H+ (R07162, EC 1.3.1.38). Catalysed by mitochondrial enoyl-[acyl-carrier protein] reductase / trans-2-enoyl-CoA reductase: 122530130.
5. From the substrate of step 1: Butanoyl-CoA + Acetyl-CoA <=> 3-Oxohexanoyl-CoA. Reaction R01177 (Acat1, Acat2, yip2, Mtpbeta), as in step 24 of module M00087.
6. 3-Oxohexanoyl-CoA <=> (S)-Hydroxyhexanoyl-CoA. Reaction R04748 (Mtpalpha), as in step 23 of module M00087.
7. (S)-Hydroxyhexanoyl-CoA <=> trans-Hex-2-enoyl-CoA. Reaction R04749 (Echs1, Mtpalpha), as in step 22 of module M00087.
8. trans-Hex-2-enoyl-CoA <=> Hexanoyl-CoA. trans-Hex-2-enoyl-CoA + NADPH + H+ <=> Hexanoyl-CoA + NADP+ (R06985, EC 1.3.1.38). Catalysed by mitochondrial enoyl-[acyl-carrier protein] reductase / trans-2-enoyl-CoA reductase: 122530130.
9. Hexanoyl-CoA + Acetyl-CoA <=> 3-Oxooctanoyl-CoA. Reaction R04747 (yip2, Mtpbeta), as in step 20 of module M00087.
10. 3-Oxooctanoyl-CoA <=> (S)-3-Hydroxyoctanoyl-CoA. Reaction R04745 (Mtpalpha), as in step 19 of module M00087.
11. (S)-3-Hydroxyoctanoyl-CoA <=> trans-Oct-2-enoyl-CoA. Reaction R04746 (Echs1, Mtpalpha), as in step 18 of module M00087.
12. trans-Oct-2-enoyl-CoA <=> Octanoyl-CoA. Octanoyl-CoA + NADP+ <=> trans-Oct-2-enoyl-CoA + NADPH + H+ (R03776, EC 1.3.1.38). Catalysed by mitochondrial enoyl-[acyl-carrier protein] reductase / trans-2-enoyl-CoA reductase: 122530130.
13. Octanoyl-CoA + Acetyl-CoA <=> 3-Oxodecanoyl-CoA. Reaction R03778 (yip2, Mtpbeta), as in step 16 of module M00087.
14. 3-Oxodecanoyl-CoA <=> (S)-Hydroxydecanoyl-CoA. Reaction R04743 (Mtpalpha), as in step 15 of module M00087.
15. (S)-Hydroxydecanoyl-CoA <=> trans-Dec-2-enoyl-CoA. Reaction R04744 (Echs1, Mtpalpha), as in step 14 of module M00087.
16. trans-Dec-2-enoyl-CoA <=> Decanoyl-CoA. Decanoyl-CoA + NADP+ <=> trans-Dec-2-enoyl-CoA + NADPH + H+ (R04753, EC 1.3.1.38). Catalysed by mitochondrial enoyl-[acyl-carrier protein] reductase / trans-2-enoyl-CoA reductase: 122530130.
17. Decanoyl-CoA + Acetyl-CoA <=> 3-Oxododecanoyl-CoA. Reaction R04742 (yip2, Mtpbeta), as in step 12 of module M00087.
18. 3-Oxododecanoyl-CoA <=> (S)-3-Hydroxydodecanoyl-CoA. Reaction R04741 (Mtpalpha), as in step 11 of module M00087.
19. (S)-3-Hydroxydodecanoyl-CoA <=> 2-trans-Dodecenoyl-CoA. Reaction R04170 (Echs1, Mtpalpha), as in step 10 of module M00087.
20. 2-trans-Dodecenoyl-CoA <=> Lauroyl-CoA. Lauroyl-CoA + NADP+ <=> 2-trans-Dodecenoyl-CoA + NADPH + H+ (R03856, EC 1.3.1.38). Catalysed by mitochondrial enoyl-[acyl-carrier protein] reductase / trans-2-enoyl-CoA reductase: 122530130.
21. Lauroyl-CoA + Acetyl-CoA <=> 3-Oxotetradecanoyl-CoA. Reaction R03858 (yip2, Mtpbeta), as in step 8 of module M00087.
22. 3-Oxotetradecanoyl-CoA <=> (S)-3-Hydroxytetradecanoyl-CoA. Reaction R04739 (Mtpalpha), as in step 7 of module M00087.
23. (S)-3-Hydroxytetradecanoyl-CoA <=> trans-Tetradec-2-enoyl-CoA. Reaction R04740 (Echs1, Mtpalpha), as in step 6 of module M00087.
24. trans-Tetradec-2-enoyl-CoA <=> Tetradecanoyl-CoA. Tetradecanoyl-CoA + NADP+ <=> trans-Tetradec-2-enoyl-CoA + NADPH + H+ (R03989, EC 1.3.1.38). Catalysed by mitochondrial enoyl-[acyl-carrier protein] reductase / trans-2-enoyl-CoA reductase: 122530130.
25. Tetradecanoyl-CoA + Acetyl-CoA <=> 3-Oxopalmitoyl-CoA. Reaction R03991 (yip2, Mtpbeta), as in step 4 of module M00087.
26. 3-Oxopalmitoyl-CoA <=> (S)-3-Hydroxyhexadecanoyl-CoA. Reaction R04737 (Mtpalpha), as in step 3 of module M00087.
27. (S)-3-Hydroxyhexadecanoyl-CoA <=> trans-Hexadec-2-enoyl-CoA. Reaction R04738 (Echs1, Mtpalpha), as in step 2 of module M00087.
28. trans-Hexadec-2-enoyl-CoA <=> Palmitoyl-CoA. Palmitoyl-CoA + NADP+ <=> trans-Hexadec-2-enoyl-CoA + NADPH + H+ (R01278, EC 1.3.1.38). Catalysed by mitochondrial enoyl-[acyl-carrier protein] reductase / trans-2-enoyl-CoA reductase: 122530130.

## N-glycan precursor biosynthesis (module M00055, complete in this genome)
1. Dolichyl phosphate <=> N-Acetyl-D-glucosaminyldiphosphodolichol. UDP-N-acetyl-alpha-D-glucosamine + Dolichyl phosphate <=> UMP + N-Acetyl-D-glucosaminyldiphosphodolichol (R05969, EC 2.7.8.15). Catalysed by UDP-N-acetylglucosamine--dolichyl-phosphate N-acetylglucosaminephosphotransferase: Alg7 (122535192).
2. N-Acetyl-D-glucosaminyldiphosphodolichol <=> N,N'-Chitobiosyldiphosphodolichol. UDP-N-acetyl-D-glucosamine + N-Acetyl-D-glucosaminyldiphosphodolichol <=> UDP + N,N'-Chitobiosyldiphosphodolichol (R05970, EC 2.4.1.141). Catalysed by beta-1,4-N-acetylglucosaminyltransferase: Alg13 (122533940); beta-1,4-N-acetylglucosaminyltransferase: Alg14 (122537964).
3. N,N'-Chitobiosyldiphosphodolichol <=> (GlcNAc)2 (Man)1 (PP-Dol)1. GDP-D-mannose + N,N'-Chitobiosyldiphosphodolichol <=> GDP + G00003 (R05972, EC 2.4.1.142). Catalysed by beta-1,4-mannosyltransferase: 122537909.
4. (GlcNAc)2 (Man)1 (PP-Dol)1 <=> (GlcNAc)2 (Man)2 (PP-Dol)1. GDP-D-mannose + G00003 <=> GDP + G00004 (R05973, EC 2.4.1.132). Catalysed by alpha-1,3/alpha-1,6-mannosyltransferase: Alg2 (122531038).
5. (GlcNAc)2 (Man)2 (PP-Dol)1 <=> (GlcNAc)2 (Man)3 (PP-Dol)1. GDP-D-mannose + G00004 <=> GDP + G00005 (R06238, EC 2.4.1.257). Catalysed by alpha-1,3/alpha-1,6-mannosyltransferase: Alg2.
6. (GlcNAc)2 (Man)3 (PP-Dol)1 <=> (GlcNAc)2 (Man)4 (PP-Dol)1. G00005 + GDP-D-mannose <=> G10526 + GDP (R06127, EC 2.4.1.131). Catalysed by alpha-1,2-mannosyltransferase: Alg11 (122539155).
7. (GlcNAc)2 (Man)4 (PP-Dol)1 <=> (GlcNAc)2 (Man)5 (PP-Dol)1. G10526 + GDP-D-mannose <=> G00006 + GDP (R06128, EC 2.4.1.131). Catalysed by alpha-1,2-mannosyltransferase: Alg11.
8. (GlcNAc)2 (Man)5 (PP-Dol)1 <=> (GlcNAc)2 (Man)6 (PP-Dol)1. Dolichyl phosphate D-mannose + G00006 <=> Dolichyl phosphate + G10595 (R06258, EC 2.4.1.258). Catalysed by alpha-1,3-mannosyltransferase: Alg3 (122532675).
9. (GlcNAc)2 (Man)6 (PP-Dol)1 <=> (GlcNAc)2 (Man)7 (PP-Dol)1. Dolichyl phosphate D-mannose + G10595 <=> Dolichyl phosphate + G10596 (R06259, EC 2.4.1.259). Catalysed by alpha-1,2-mannosyltransferase: Alg9 (122537536).
10. (GlcNAc)2 (Man)7 (PP-Dol)1 <=> (GlcNAc)2 (Man)8 (PP-Dol)1. Dolichyl phosphate D-mannose + G10596 <=> Dolichyl phosphate + G10597 (R06260, EC 2.4.1.260). Catalysed by alpha-1,6-mannosyltransferase: Alg12 (122535451).
11. (GlcNAc)2 (Man)8 (PP-Dol)1 <=> (GlcNAc)2 (Man)9 (PP-Dol)1. Dolichyl phosphate D-mannose + G10597 <=> Dolichyl phosphate + G00007 (R06261, EC 2.4.1.261). Catalysed by alpha-1,2-mannosyltransferase: Alg9.
12. From the substrate of step 1: Dolichyl phosphate <=> Dolichyl beta-D-glucosyl phosphate. UDP-glucose + Dolichyl phosphate <=> UDP + Dolichyl beta-D-glucosyl phosphate (R01005, EC 2.4.1.117). Catalysed by dolichyl-phosphate beta-glucosyltransferase: wol (122537009).
13. Dolichyl beta-D-glucosyl phosphate + (GlcNAc)2 (Man)9 (PP-Dol)1 <=> (Glc)1 (GlcNAc)2 (Man)9 (PP-Dol)1. Dolichyl D-glucosyl phosphate + G00007 <=> Dolichyl phosphate + G10598 (R06262, EC 2.4.1.267). Catalysed by alpha-1,3-glucosyltransferase: 122537015.
14. (Glc)1 (GlcNAc)2 (Man)9 (PP-Dol)1 <=> (Glc)2 (GlcNAc)2 (Man)9 (PP-Dol)1. Dolichyl D-glucosyl phosphate + G10598 <=> Dolichyl phosphate + G10599 (R06263, EC 2.4.1.265). Catalysed by alpha-1,3-glucosyltransferase: xit (122528710).
15. (Glc)2 (GlcNAc)2 (Man)9 (PP-Dol)1 <=> (Glc)3 (GlcNAc)2 (Man)9 (PP-Dol)1. Dolichyl D-glucosyl phosphate + G10599 <=> Dolichyl phosphate + G00008 (R06264, EC 2.4.1.256). Catalysed by alpha-1,2-glucosyltransferase: Alg10 (122531736).

## Citrate cycle (TCA cycle, Krebs cycle) (module M00009, complete in this genome)
1. Acetyl-CoA + Oxaloacetate <=> Citrate. Citrate + CoA <=> Acetyl-CoA + H2O + Oxaloacetate (R00351, EC 2.3.3.1). Catalysed by citrate synthase: kdn (122532634), 122535788.
2. Citrate <=> Isocitrate. Citrate <=> cis-Aconitate + H2O (R01325, EC 4.2.1.3). Catalysed by aconitate hydratase: mAcon1 (122530935), 122537520. Then: Isocitrate <=> cis-Aconitate + H2O (R01900, EC 4.2.1.3). Catalysed by aconitate hydratase: mAcon1, 122537520. Alternatively: Citrate <=> Isocitrate (R01324, EC 4.2.1.3). Catalysed by aconitate hydratase: mAcon1, 122537520.
3. Isocitrate <=> 2-Oxoglutarate. Isocitrate + NADP+ <=> Oxalosuccinate + NADPH + H+ (R01899, EC 1.1.1.42). Catalysed by isocitrate dehydrogenase: Idh (122527068). Then: Oxalosuccinate <=> 2-Oxoglutarate + CO2 (R00268, EC 1.1.1.42). Catalysed by isocitrate dehydrogenase: Idh. Alternatively: Isocitrate + NADP+ <=> 2-Oxoglutarate + CO2 + NADPH + H+ (R00267, EC 1.1.1.42). Catalysed by isocitrate dehydrogenase: Idh. Alternatively: Isocitrate + NAD+ <=> 2-Oxoglutarate + CO2 + NADH + H+ (R00709, EC 1.1.1.41). Catalysed by isocitrate dehydrogenase (NAD+): Idh3a (122530901), Idh3g (122536008), Idh3b (122536891).
4. 2-Oxoglutarate + Enzyme N6-(lipoyl)lysine => [Dihydrolipoyllysine-residue succinyltransferase] S-succinyldihydrolipoyllysine. 2-Oxoglutarate + Thiamin diphosphate <=> 3-Carboxy-1-hydroxypropyl-ThPP + CO2 (R00621, EC 1.2.4.2). Catalysed by 2-oxoglutarate dehydrogenase E1 component: Nc73EF (122528977), 122537505. Then: 3-Carboxy-1-hydroxypropyl-ThPP + Enzyme N6-(lipoyl)lysine <=> [Dihydrolipoyllysine-residue succinyltransferase] S-succinyldihydrolipoyllysine + Thiamin diphosphate (R03316, EC 1.2.4.2). Catalysed by 2-oxoglutarate dehydrogenase E1 component: Nc73EF, 122537505. Alternatively: 2-Oxoglutarate + Enzyme N6-(lipoyl)lysine <=> [Dihydrolipoyllysine-residue succinyltransferase] S-succinyldihydrolipoyllysine + CO2 (R01700, EC 1.2.4.2). Catalysed by 2-oxoglutarate dehydrogenase E1 component: Nc73EF, 122537505.
5. [Dihydrolipoyllysine-residue succinyltransferase] S-succinyldihydrolipoyllysine => Succinyl-CoA + Enzyme N6-(dihydrolipoyl)lysine. Succinyl-CoA + Enzyme N6-(dihydrolipoyl)lysine <=> CoA + [Dihydrolipoyllysine-residue succinyltransferase] S-succinyldihydrolipoyllysine (R02570, EC 2.3.1.61). Catalysed by 2-oxoglutarate dehydrogenase E2 component (dihydrolipoamide succinyltransferase): 122529644.
6. Enzyme N6-(dihydrolipoyl)lysine <=> Enzyme N6-(lipoyl)lysine. Enzyme N6-(dihydrolipoyl)lysine + NAD+ <=> Enzyme N6-(lipoyl)lysine + NADH + H+ (R07618, EC 1.8.1.4). Catalysed by dihydrolipoyl dehydrogenase: 122527334.
7. Succinyl-CoA <=> Succinate. GTP + Succinate + CoA <=> GDP + Orthophosphate + Succinyl-CoA (R00432, EC 6.2.1.4). Catalysed by succinyl-CoA synthetase alpha subunit: Scsalpha1 (122533938); succinyl-CoA synthetase beta subunit: ScsbetaG (122535278), 122538656, 122538657. Alternatively: ITP + Succinate + CoA <=> IDP + Orthophosphate + Succinyl-CoA (R00727, EC 6.2.1.4). Catalysed by succinyl-CoA synthetase alpha subunit: Scsalpha1; succinyl-CoA synthetase beta subunit: ScsbetaG, 122538656, 122538657.
8. Succinate <=> Fumarate. Quinone + Succinate <=> Hydroquinone + Fumarate (R02164, EC 1.3.5.1). Catalysed by succinate dehydrogenase (ubiquinone) flavoprotein subunit: SdhA (122535557), 122535559; succinate dehydrogenase (ubiquinone) iron-sulfur subunit: 122530061, SdhB (122533524); succinate dehydrogenase (ubiquinone) cytochrome b560 subunit: 122527062; succinate dehydrogenase (ubiquinone) membrane anchor subunit: SdhD (122528794).
9. Fumarate <=> (S)-Malate. (S)-Malate <=> Fumarate + H2O (R01082, EC 4.2.1.2). Catalysed by fumarate hydratase, class II: 122528232.
10. (S)-Malate <=> Oxaloacetate. (S)-Malate + NAD+ <=> Oxaloacetate + NADH + H+ (R00342, EC 1.1.1.37). Catalysed by malate dehydrogenase: 122534042, Mdh1 (122534718); malate dehydrogenase: Mdh2 (122528322), 122529211.

## Pentose phosphate pathway (Pentose phosphate cycle) (module M00004, complete in this genome)
1. beta-D-Glucose 6-phosphate <=> D-Glucono-1,5-lactone 6-phosphate. beta-D-Glucose 6-phosphate + NADP+ <=> D-Glucono-1,5-lactone 6-phosphate + NADPH + H+ (R02736, EC 1.1.1.363, 1.1.1.49). Catalysed by glucose-6-phosphate 1-dehydrogenase: Zw (122526879). Alternatively: beta-D-Glucose 6-phosphate + NAD+ <=> D-Glucono-1,5-lactone 6-phosphate + NADH + H+ (R10907, EC 1.1.1.363). Catalysed by glucose-6-phosphate 1-dehydrogenase: Zw.
2. D-Glucono-1,5-lactone 6-phosphate <=> 6-Phospho-D-gluconate. D-Glucono-1,5-lactone 6-phosphate + H2O <=> 6-Phospho-D-gluconate (R02035, EC 3.1.1.31). Catalysed by 6-phosphogluconolactonase: Pgls (122536823).
3. 6-Phospho-D-gluconate <=> D-Ribulose 5-phosphate. 6-Phospho-D-gluconate + NADP+ <=> D-Ribulose 5-phosphate + CO2 + NADPH + H+ (R01528, EC 1.1.1.44). Catalysed by 6-phosphogluconate dehydrogenase: Pgd (122532631). Alternatively: 6-Phospho-D-gluconate + NAD+ <=> D-Ribulose 5-phosphate + CO2 + NADH + H+ (R10221, EC 1.1.1.343). Catalysed by 6-phosphogluconate dehydrogenase: Pgd.
4. D-Ribulose 5-phosphate <=> D-Xylulose 5-phosphate (R01529, EC 5.1.3.1). Catalysed by ribulose-phosphate 3-epimerase: Rpe (122537213).
5. From the product of step 3: D-Ribulose 5-phosphate <=> D-Ribose 5-phosphate. D-Ribose 5-phosphate <=> D-Ribulose 5-phosphate (R01056, EC 5.3.1.6). Catalysed by ribose 5-phosphate isomerase A: Rpi (122533102).
6. D-Ribose 5-phosphate + D-Xylulose 5-phosphate <=> Sedoheptulose 7-phosphate + D-Glyceraldehyde 3-phosphate. Sedoheptulose 7-phosphate + D-Glyceraldehyde 3-phosphate <=> D-Ribose 5-phosphate + D-Xylulose 5-phosphate (R01641, EC 2.2.1.1). Catalysed by transketolase: 122534784.
7. Sedoheptulose 7-phosphate + D-Glyceraldehyde 3-phosphate <=> D-Erythrose 4-phosphate + D-Fructose 6-phosphate (R08575, EC 2.2.1.2). Catalysed by transaldolase: Taldo (122532295).
8. D-Erythrose 4-phosphate + D-Xylulose 5-phosphate <=> D-Fructose 6-phosphate + D-Glyceraldehyde 3-phosphate. D-Fructose 6-phosphate + D-Glyceraldehyde 3-phosphate <=> D-Erythrose 4-phosphate + D-Xylulose 5-phosphate (R01067, EC 2.2.1.1). Catalysed by transketolase: 122534784.
